A KEGG organism pathway
Organism: Synechococcus sp. CC9902 (Prokaryotes > Bacteria > Cyanobacteriota > Synechococcus)
Projected from a reference pathway through KEGG orthologs, so not all of it need apply to this organism.

Reaction sequence 1
Step 1: Pyruvate => (S)-2-Acetolactate. (S)-2-Acetolactate + CO2 <=> 2 Pyruvate (R00226, EC 2.2.1.6). Catalysed by acetolactate synthase I/II/III large subunit: Syncc9902_1642; acetolactate synthase I/III small subunit: Syncc9902_0671.
Step 2: (S)-2-Acetolactate <=> 3-Hydroxy-3-methyl-2-oxobutanoic acid (R05071, EC 1.1.1.86). Catalysed by ketol-acid reductoisomerase: Syncc9902_1550.
Step 3: 3-Hydroxy-3-methyl-2-oxobutanoic acid => (R)-2,3-Dihydroxy-3-methylbutanoate. (R)-2,3-Dihydroxy-3-methylbutanoate + NADP+ <=> 3-Hydroxy-3-methyl-2-oxobutanoic acid + NADPH + H+ (R04440, EC 1.1.1.86). Catalysed by ketol-acid reductoisomerase: Syncc9902_1550.
  Alternative to steps 2-3: (S)-2-Acetolactate => (R)-2,3-Dihydroxy-3-methylbutanoate. (R)-2,3-Dihydroxy-3-methylbutanoate + NADP+ <=> (S)-2-Acetolactate + NADPH + H+ (R04439, EC 1.1.1.86). Catalysed by ketol-acid reductoisomerase: Syncc9902_1550.
Step 4: (R)-2,3-Dihydroxy-3-methylbutanoate => 3-Methyl-2-oxobutanoic acid. (R)-2,3-Dihydroxy-3-methylbutanoate <=> 3-Methyl-2-oxobutanoic acid + H2O (R04441, EC 4.2.1.9). Catalysed by dihydroxy-acid dehydratase: Syncc9902_1222.
Step 5: 3-Methyl-2-oxobutanoic acid <=> L-Valine. L-Valine + 2-Oxoglutarate <=> 3-Methyl-2-oxobutanoic acid + L-Glutamate (R01214, EC 2.6.1.42). Catalysed by branched-chain amino acid aminotransferase: Syncc9902_1122.
Step 6: New starting compound: 2-Oxobutanoate => (S)-2-Aceto-2-hydroxybutanoate. Pyruvate + 2-Oxobutanoate <=> (S)-2-Aceto-2-hydroxybutanoate + CO2 (R08648, EC 2.2.1.6). Catalysed by acetolactate synthase I/II/III large subunit: Syncc9902_1642; acetolactate synthase I/III small subunit: Syncc9902_0671.
Step 7: (S)-2-Aceto-2-hydroxybutanoate <=> (R)-3-Hydroxy-3-methyl-2-oxopentanoate (R05069, EC 1.1.1.86). Catalysed by ketol-acid reductoisomerase: Syncc9902_1550.
Step 8: (R)-3-Hydroxy-3-methyl-2-oxopentanoate => (R)-2,3-Dihydroxy-3-methylpentanoate. (R)-2,3-Dihydroxy-3-methylpentanoate + NADP+ <=> (R)-3-Hydroxy-3-methyl-2-oxopentanoate + NADPH + H+ (R05068, EC 1.1.1.86). Catalysed by ketol-acid reductoisomerase: Syncc9902_1550.
Step 9: (R)-2,3-Dihydroxy-3-methylpentanoate => (S)-3-Methyl-2-oxopentanoic acid. (R)-2,3-Dihydroxy-3-methylpentanoate <=> (S)-3-Methyl-2-oxopentanoic acid + H2O (R05070, EC 4.2.1.9). Catalysed by dihydroxy-acid dehydratase: Syncc9902_1222.
Step 10: (S)-3-Methyl-2-oxopentanoic acid <=> L-Isoleucine. L-Isoleucine + 2-Oxoglutarate <=> (S)-3-Methyl-2-oxopentanoic acid + L-Glutamate (R02199, EC 2.6.1.42). Catalysed by branched-chain amino acid aminotransferase: Syncc9902_1122.

Reaction sequence 2
Step 1: L-Aspartate => 4-Phospho-L-aspartate. ATP + L-Aspartate <=> ADP + 4-Phospho-L-aspartate (R00480, EC 2.7.2.4). Catalysed by aspartate kinase: Syncc9902_0068.
Step 2: 4-Phospho-L-aspartate => L-Aspartate 4-semialdehyde. L-Aspartate 4-semialdehyde + Orthophosphate + NADP+ <=> 4-Phospho-L-aspartate + NADPH + H+ (R02291, EC 1.2.1.11). Catalysed by aspartate-semialdehyde dehydrogenase: Syncc9902_0064.
Step 3: L-Aspartate 4-semialdehyde => (2S,4S)-4-Hydroxy-2,3,4,5-tetrahydrodipicolinate. L-Aspartate 4-semialdehyde + Pyruvate <=> (2S,4S)-4-Hydroxy-2,3,4,5-tetrahydrodipicolinate + H2O (R10147, EC 4.3.3.7). Catalysed by 4-hydroxy-tetrahydrodipicolinate synthase: Syncc9902_0065.
Step 4: (2S,4S)-4-Hydroxy-2,3,4,5-tetrahydrodipicolinate => 2,3,4,5-Tetrahydrodipicolinate. 2,3,4,5-Tetrahydrodipicolinate + NAD+ + H2O <=> (2S,4S)-4-Hydroxy-2,3,4,5-tetrahydrodipicolinate + NADH + H+ (R04198, EC 1.17.1.8). Catalysed by 4-hydroxy-tetrahydrodipicolinate reductase: Syncc9902_0826. Alternatively: 2,3,4,5-Tetrahydrodipicolinate + NADP+ + H2O <=> (2S,4S)-4-Hydroxy-2,3,4,5-tetrahydrodipicolinate + NADPH + H+ (R04199, EC 1.17.1.8). Catalysed by 4-hydroxy-tetrahydrodipicolinate reductase: Syncc9902_0826.
Step 5: 2,3,4,5-Tetrahydrodipicolinate => LL-2,6-Diaminoheptanedioate. LL-2,6-Diaminoheptanedioate + 2-Oxoglutarate <=> 2,3,4,5-Tetrahydrodipicolinate + L-Glutamate + H2O (R07613, EC 2.6.1.83). Catalysed by LL-diaminopimelate aminotransferase: Syncc9902_2031.
Step 6: LL-2,6-Diaminoheptanedioate <=> meso-2,6-Diaminoheptanedioate (R02735, EC 5.1.1.7). Catalysed by diaminopimelate epimerase: Syncc9902_1107.
Step 7: meso-2,6-Diaminoheptanedioate => L-Lysine. meso-2,6-Diaminoheptanedioate <=> L-Lysine + CO2 (R00451, EC 4.1.1.20). Catalysed by diaminopimelate decarboxylase: Syncc9902_1391.

Reaction sequence 3
Step 1: Glycerone phosphate <=> D-Glyceraldehyde 3-phosphate. D-Glyceraldehyde 3-phosphate <=> Glycerone phosphate (R01015, EC 5.3.1.1). Catalysed by triosephosphate isomerase (TIM): Syncc9902_0830.
Step 2: D-Glyceraldehyde 3-phosphate <=> 3-Phospho-D-glyceroyl phosphate. D-Glyceraldehyde 3-phosphate + Orthophosphate + NAD+ <=> 3-Phospho-D-glyceroyl phosphate + NADH + H+ (R01061, EC 1.2.1.12, 1.2.1.59). Catalysed by glyceraldehyde 3-phosphate dehydrogenase (phosphorylating): Syncc9902_1815; glyceraldehyde-3-phosphate dehydrogenase (NAD(P)+) (phosphorylating): Syncc9902_0026. Alternatively: D-Glyceraldehyde 3-phosphate + Orthophosphate + NADP+ <=> 3-Phospho-D-glyceroyl phosphate + NADPH + H+ (R01063, EC 1.2.1.59). Catalysed by glyceraldehyde-3-phosphate dehydrogenase (NAD(P)+) (phosphorylating): Syncc9902_0026.
Step 3: 3-Phospho-D-glyceroyl phosphate <=> 3-Phospho-D-glycerate. ATP + 3-Phospho-D-glycerate <=> ADP + 3-Phospho-D-glyceroyl phosphate (R01512, EC 2.7.2.3). Catalysed by phosphoglycerate kinase: Syncc9902_2143.
Step 4: 3-Phospho-D-glycerate <=> 2-Phospho-D-glycerate. 2-Phospho-D-glycerate <=> 3-Phospho-D-glycerate (R01518, EC 5.4.2.12). Catalysed by 2,3-bisphosphoglycerate-independent phosphoglycerate mutase: Syncc9902_0513.
Step 5: 2-Phospho-D-glycerate <=> Phosphoenolpyruvate. 2-Phospho-D-glycerate <=> Phosphoenolpyruvate + H2O (R00658, EC 4.2.1.11). Catalysed by enolase 1/2/3: Syncc9902_2161.
Step 6: Phosphoenolpyruvate => Pyruvate. ATP + Pyruvate <=> ADP + Phosphoenolpyruvate (R00200, EC 2.7.1.40). Catalysed by pyruvate kinase: Syncc9902_1063.

Reaction sequence 4
Step 1: L-Aspartate => 4-Phospho-L-aspartate. Reaction R00480 (Syncc9902_0068), as in step 1 of reaction sequence 2.
Step 2: 4-Phospho-L-aspartate => L-Aspartate 4-semialdehyde. Reaction R02291 (Syncc9902_0064), as in step 2 of reaction sequence 2.
Step 3: L-Aspartate 4-semialdehyde => L-Homoserine. L-Homoserine + NAD+ <=> L-Aspartate 4-semialdehyde + NADH + H+ (R01773, EC 1.1.1.3). Catalysed by homoserine dehydrogenase: Syncc9902_0704. Alternatively: L-Homoserine + NADP+ <=> L-Aspartate 4-semialdehyde + NADPH + H+ (R01775, EC 1.1.1.3). Catalysed by homoserine dehydrogenase: Syncc9902_0704.
Step 4: L-Homoserine => O-Phospho-L-homoserine. ATP + L-Homoserine <=> ADP + O-Phospho-L-homoserine (R01771, EC 2.7.1.39). Catalysed by homoserine kinase: Syncc9902_0932.
Step 5: O-Phospho-L-homoserine => L-Threonine. O-Phospho-L-homoserine + H2O <=> L-Threonine + Orthophosphate (R01466, EC 4.2.3.1). Catalysed by threonine synthase: Syncc9902_2321.

Reaction sequence 5
Step 1: L-Glutamate => N-Acetyl-L-glutamate. Acetyl-CoA + L-Glutamate <=> CoA + N-Acetyl-L-glutamate (R00259, EC 2.3.1.1). Catalysed by glutamate N-acetyltransferase / amino-acid N-acetyltransferase: Syncc9902_2166.
Step 2: N-Acetyl-L-glutamate => N-Acetyl-L-glutamate 5-phosphate. ATP + N-Acetyl-L-glutamate <=> ADP + N-Acetyl-L-glutamate 5-phosphate (R02649, EC 2.7.2.8). Catalysed by acetylglutamate kinase: Syncc9902_1674.
Step 3: N-Acetyl-L-glutamate 5-phosphate => N-Acetyl-L-glutamate 5-semialdehyde. N-Acetyl-L-glutamate 5-semialdehyde + Orthophosphate + NADP+ <=> N-Acetyl-L-glutamate 5-phosphate + NADPH + H+ (R03443, EC 1.2.1.38). Catalysed by N-acetyl-gamma-glutamyl-phosphate reductase: Syncc9902_1099.
Step 4: N-Acetyl-L-glutamate 5-semialdehyde => N-Acetylornithine. N-Acetylornithine + 2-Oxoglutarate <=> N-Acetyl-L-glutamate 5-semialdehyde + L-Glutamate (R02283, EC 2.6.1.11). Catalysed by acetylornithine/N-succinyldiaminopimelate aminotransferase: Syncc9902_1534.
Step 5: N-Acetylornithine => L-Ornithine. N-Acetylornithine + L-Glutamate <=> L-Ornithine + N-Acetyl-L-glutamate (R02282, EC 2.3.1.35). Catalysed by glutamate N-acetyltransferase / amino-acid N-acetyltransferase: Syncc9902_2166.

Reaction sequence 6
Step 1: D-Fructose 6-phosphate + D-Glyceraldehyde 3-phosphate <=> D-Erythrose 4-phosphate + D-Xylulose 5-phosphate (R01067, EC 2.2.1.1). Catalysed by transketolase: Syncc9902_0168.
Step 2: D-Erythrose 4-phosphate + D-Fructose 6-phosphate <=> Sedoheptulose 7-phosphate + D-Glyceraldehyde 3-phosphate. Sedoheptulose 7-phosphate + D-Glyceraldehyde 3-phosphate <=> D-Erythrose 4-phosphate + D-Fructose 6-phosphate (R08575, EC 2.2.1.2). Catalysed by transaldolase: Syncc9902_1653.
Step 3: Sedoheptulose 7-phosphate + D-Glyceraldehyde 3-phosphate <=> D-Ribose 5-phosphate + D-Xylulose 5-phosphate (R01641, EC 2.2.1.1). Catalysed by transketolase: Syncc9902_0168.
Step 4: D-Xylulose 5-phosphate <=> D-Ribulose 5-phosphate. D-Ribulose 5-phosphate <=> D-Xylulose 5-phosphate (R01529, EC 5.1.3.1). Catalysed by ribulose-phosphate 3-epimerase: Syncc9902_1230.
Step 5: D-Ribulose 5-phosphate <=> D-Ribose 5-phosphate. D-Ribose 5-phosphate <=> D-Ribulose 5-phosphate (R01056, EC 5.3.1.6). Catalysed by ribose 5-phosphate isomerase A: Syncc9902_0601.

Reaction sequence 7
Step 1: Oxaloacetate + Acetyl-CoA => Citrate. Citrate + CoA <=> Acetyl-CoA + H2O + Oxaloacetate (R00351, EC 2.3.3.1). Catalysed by citrate synthase: Syncc9902_0279.
Step 2: Citrate => Isocitrate. Citrate <=> cis-Aconitate + H2O (R01325, EC 4.2.1.3). Catalysed by aconitate hydratase 2 / 2-methylisocitrate dehydratase: Syncc9902_2296. Then: Isocitrate <=> cis-Aconitate + H2O (R01900, EC 4.2.1.3). Catalysed by aconitate hydratase 2 / 2-methylisocitrate dehydratase: Syncc9902_2296. Alternatively: Citrate <=> Isocitrate (R01324, EC 4.2.1.3). Catalysed by aconitate hydratase 2 / 2-methylisocitrate dehydratase: Syncc9902_2296.
Step 3: Isocitrate => 2-Oxoglutarate. Isocitrate + NADP+ <=> Oxalosuccinate + NADPH + H+ (R01899, EC 1.1.1.42). Catalysed by isocitrate dehydrogenase: Syncc9902_0191. Then: Oxalosuccinate <=> 2-Oxoglutarate + CO2 (R00268, EC 1.1.1.42). Catalysed by isocitrate dehydrogenase: Syncc9902_0191. Alternatively: Isocitrate + NADP+ <=> 2-Oxoglutarate + CO2 + NADPH + H+ (R00267, EC 1.1.1.42). Catalysed by isocitrate dehydrogenase: Syncc9902_0191.

Reaction sequence 8
Step 1: L-Glutamate => L-Glutamyl 5-phosphate. ATP + L-Glutamate <=> ADP + L-Glutamyl 5-phosphate (R00239, EC 2.7.2.11). Catalysed by glutamate 5-kinase: Syncc9902_0786.
Step 2: L-Glutamyl 5-phosphate => L-Glutamate 5-semialdehyde. L-Glutamate 5-semialdehyde + Orthophosphate + NADP+ <=> L-Glutamyl 5-phosphate + NADPH + H+ (R03313, EC 1.2.1.41). Catalysed by glutamate-5-semialdehyde dehydrogenase: Syncc9902_0927.
Step 3: L-Glutamate 5-semialdehyde => (S)-1-Pyrroline-5-carboxylate. L-Glutamate 5-semialdehyde <=> (S)-1-Pyrroline-5-carboxylate + H2O (R03314). Non-enzymatic.
Step 4: (S)-1-Pyrroline-5-carboxylate => L-Proline. L-Proline + NADP+ <=> (S)-1-Pyrroline-5-carboxylate + NADPH + H+ (R01251, EC 1.5.1.2). Catalysed by pyrroline-5-carboxylate reductase: Syncc9902_0649.

Reaction sequence 9
Step 1: Carbamoyl phosphate + L-Ornithine => L-Citrulline. Carbamoyl phosphate + L-Ornithine <=> Orthophosphate + L-Citrulline (R01398, EC 2.1.3.3). Catalysed by ornithine carbamoyltransferase: Syncc9902_1482.
Step 2: L-Citrulline + L-Aspartate => N-(L-Arginino)succinate. ATP + L-Citrulline + L-Aspartate <=> AMP + Diphosphate + N-(L-Arginino)succinate (R01954, EC 6.3.4.5). Catalysed by argininosuccinate synthase: Syncc9902_2308.
Step 3: N-(L-Arginino)succinate => L-Arginine + Fumarate. N-(L-Arginino)succinate <=> Fumarate + L-Arginine (R01086, EC 4.3.2.1). Catalysed by argininosuccinate lyase: Syncc9902_0013.

Reaction sequence 10
Step 1: L-Serine => O-Acetyl-L-serine. L-Serine + Acetyl-CoA <=> O-Acetyl-L-serine + CoA (R00586, EC 2.3.1.30). Catalysed by serine O-acetyltransferase: Syncc9902_0129.
Step 2: O-Acetyl-L-serine + Hydrogen sulfide => L-Cysteine. O-Acetyl-L-serine + Hydrogen sulfide <=> L-Cysteine + Acetate (R00897, EC 2.5.1.47). Catalysed by cysteine synthase: Syncc9902_0325, Syncc9902_0664.

Reaction sequence 11 (genes listed for only part of it)
Step 1: L-Aspartate => 4-Phospho-L-aspartate. Reaction R00480 (Syncc9902_0068), as in step 1 of reaction sequence 2.
Step 2: 4-Phospho-L-aspartate => L-Aspartate 4-semialdehyde. Reaction R02291 (Syncc9902_0064), as in step 2 of reaction sequence 2.
Step 3: L-Aspartate 4-semialdehyde => L-Homoserine. Reaction R01773 (Syncc9902_0704), as in step 3 of reaction sequence 4. Alternatively: Reaction R01775 (Syncc9902_0704), as in step 3 of reaction sequence 4.
Step 4: L-Homoserine => O-Succinyl-L-homoserine. Succinyl-CoA + L-Homoserine <=> CoA + O-Succinyl-L-homoserine (R01777, EC 2.3.1.46). Catalysed by homoserine O-succinyltransferase/O-acetyltransferase: Syncc9902_0855.
Step 5: O-Succinyl-L-homoserine => L-Cystathionine. O-Succinyl-L-homoserine + L-Cysteine <=> L-Cystathionine + Succinate (R03260, EC 2.5.1.48). Catalysed by cystathionine gamma-synthase: Syncc9902_0665.
Step 6: From the product of step 3: L-Homoserine => O-Phospho-L-homoserine. Reaction R01771 (Syncc9902_0932), as in step 4 of reaction sequence 4.
Step 7: O-Phospho-L-homoserine => L-Cystathionine. Reaction R13363. No gene is listed for this step.
Step 8: L-Cystathionine => L-Homocysteine. Reaction R01286. No gene is listed for this step.
Step 9: L-Homocysteine => L-Methionine. 5-Methyltetrahydrofolate + L-Homocysteine <=> Tetrahydrofolate + L-Methionine (R00946, EC 2.1.1.13). Catalysed by 5-methyltetrahydrofolate--homocysteine methyltransferase: Syncc9902_1123.

Reaction sequence 12 (genes listed for only part of it)
Step 1: 5-Phospho-alpha-D-ribose 1-diphosphate => 1-(5-Phospho-D-ribosyl)-ATP. 1-(5-Phospho-D-ribosyl)-ATP + Diphosphate <=> ATP + 5-Phospho-alpha-D-ribose 1-diphosphate (R01071, EC 2.4.2.17). Catalysed by ATP phosphoribosyltransferase: Syncc9902_0880; ATP phosphoribosyltransferase regulatory subunit: Syncc9902_1085.
Step 2: 1-(5-Phospho-D-ribosyl)-ATP => Phosphoribosyl-AMP. 1-(5-Phospho-D-ribosyl)-ATP + H2O <=> Phosphoribosyl-AMP + Diphosphate (R04035, EC 3.6.1.31). Catalysed by phosphoribosyl-AMP cyclohydrolase / phosphoribosyl-ATP pyrophosphohydrolase: Syncc9902_0909.
Step 3: Phosphoribosyl-AMP => 5-(5-Phospho-D-ribosylaminoformimino)-1-(5-phosphoribosyl)-imidazole-4-carboxamide. Phosphoribosyl-AMP + H2O <=> 5-(5-Phospho-D-ribosylaminoformimino)-1-(5-phosphoribosyl)-imidazole-4-carboxamide (R04037, EC 3.5.4.19). Catalysed by phosphoribosyl-AMP cyclohydrolase / phosphoribosyl-ATP pyrophosphohydrolase: Syncc9902_0909.
Step 4: 5-(5-Phospho-D-ribosylaminoformimino)-1-(5-phosphoribosyl)-imidazole-4-carboxamide <=> N-(5'-Phospho-D-1'-ribulosylformimino)-5-amino-1-(5''-phospho-D-ribosyl)-4-imidazolecarboxamide (R04640, EC 5.3.1.16). Catalysed by phosphoribosylformimino-5-aminoimidazole carboxamide ribotide isomerase: Syncc9902_0777.
Step 5: N-(5'-Phospho-D-1'-ribulosylformimino)-5-amino-1-(5''-phospho-D-ribosyl)-4-imidazolecarboxamide => D-erythro-1-(Imidazol-4-yl)glycerol 3-phosphate. N-(5'-Phospho-D-1'-ribulosylformimino)-5-amino-1-(5''-phospho-D-ribosyl)-4-imidazolecarboxamide + L-Glutamine <=> D-erythro-1-(Imidazol-4-yl)glycerol 3-phosphate + 1-(5'-Phosphoribosyl)-5-amino-4-imidazolecarboxamide + L-Glutamate (R04558, EC 4.3.2.10). Catalysed by imidazole glycerol-phosphate synthase subunit HisF: Syncc9902_1571; imidazole glycerol-phosphate synthase subunit HisH: Syncc9902_0719.
Step 6: D-erythro-1-(Imidazol-4-yl)glycerol 3-phosphate => 3-(Imidazol-4-yl)-2-oxopropyl phosphate. D-erythro-1-(Imidazol-4-yl)glycerol 3-phosphate <=> 3-(Imidazol-4-yl)-2-oxopropyl phosphate + H2O (R03457, EC 4.2.1.19). Catalysed by imidazoleglycerol-phosphate dehydratase: Syncc9902_0247.
Step 7: 3-(Imidazol-4-yl)-2-oxopropyl phosphate => L-Histidinol phosphate. L-Histidinol phosphate + 2-Oxoglutarate <=> 3-(Imidazol-4-yl)-2-oxopropyl phosphate + L-Glutamate (R03243, EC 2.6.1.9). Catalysed by histidinol-phosphate aminotransferase: Syncc9902_2133.
Step 8: L-Histidinol phosphate => L-Histidinol. Reaction R03013. No gene is listed for this step.
Step 9: L-Histidinol => L-Histidinal. L-Histidinol + NAD+ <=> L-Histidinal + NADH + H+ (R03012, EC 1.1.1.23). Catalysed by histidinol dehydrogenase: Syncc9902_0602.
Step 10: L-Histidinal => L-Histidine. L-Histidinal + H2O + NAD+ <=> L-Histidine + NADH + H+ (R01163, EC 1.1.1.23). Catalysed by histidinol dehydrogenase: Syncc9902_0602.

Reaction sequence 13 (genes listed for only part of it)
Step 1: Phosphoenolpyruvate + D-Erythrose 4-phosphate => 2-Dehydro-3-deoxy-D-arabino-heptonate 7-phosphate. Phosphoenolpyruvate + D-Erythrose 4-phosphate + H2O <=> 2-Dehydro-3-deoxy-D-arabino-heptonate 7-phosphate + Orthophosphate (R01826, EC 2.5.1.54). Catalysed by 3-deoxy-7-phosphoheptulonate synthase: Syncc9902_2295.
Step 2: 2-Dehydro-3-deoxy-D-arabino-heptonate 7-phosphate => 3-Dehydroquinate. 2-Dehydro-3-deoxy-D-arabino-heptonate 7-phosphate <=> 3-Dehydroquinate + Orthophosphate (R03083, EC 4.2.3.4). Catalysed by 3-dehydroquinate synthase: Syncc9902_1050.
Step 3: 3-Dehydroquinate => 3-Dehydroshikimate. 3-Dehydroquinate <=> 3-Dehydroshikimate + H2O (R03084, EC 4.2.1.10). Catalysed by 3-dehydroquinate dehydratase II: Syncc9902_1833.
Step 4: 3-Dehydroshikimate => Shikimate. Reaction R02413. No gene is listed for this step.
Step 5: Shikimate => Shikimate 3-phosphate. ATP + Shikimate <=> ADP + Shikimate 3-phosphate (R02412, EC 2.7.1.71). Catalysed by shikimate kinase: Syncc9902_0346.
Step 6: Shikimate 3-phosphate => 5-O-(1-Carboxyvinyl)-3-phosphoshikimate. Phosphoenolpyruvate + Shikimate 3-phosphate <=> Orthophosphate + 5-O-(1-Carboxyvinyl)-3-phosphoshikimate (R03460, EC 2.5.1.19). Catalysed by 3-phosphoshikimate 1-carboxyvinyltransferase: Syncc9902_1326.
Step 7: 5-O-(1-Carboxyvinyl)-3-phosphoshikimate => Chorismate. 5-O-(1-Carboxyvinyl)-3-phosphoshikimate <=> Chorismate + Orthophosphate (R01714, EC 4.2.3.5). Catalysed by chorismate synthase: Syncc9902_2040.

Reaction sequence 14
Step 1: Chorismate => Anthranilate. Chorismate + Ammonia <=> Anthranilate + Pyruvate + H2O (R00985, EC 4.1.3.27). Catalysed by anthranilate synthase component I: Syncc9902_1931. Alternatively: Chorismate + L-Glutamine <=> Anthranilate + Pyruvate + L-Glutamate (R00986, EC 4.1.3.27). Catalysed by anthranilate synthase component I: Syncc9902_1931.
Step 2: Anthranilate => N-(5-Phospho-D-ribosyl)anthranilate. N-(5-Phospho-D-ribosyl)anthranilate + Diphosphate <=> Anthranilate + 5-Phospho-alpha-D-ribose 1-diphosphate (R01073, EC 2.4.2.18). Catalysed by anthranilate phosphoribosyltransferase: Syncc9902_1308.
Step 3: N-(5-Phospho-D-ribosyl)anthranilate <=> 1-(2-Carboxyphenylamino)-1-deoxy-D-ribulose 5-phosphate (R03509, EC 5.3.1.24). Catalysed by phosphoribosylanthranilate isomerase: Syncc9902_1630.
Step 4: 1-(2-Carboxyphenylamino)-1-deoxy-D-ribulose 5-phosphate => Indoleglycerol phosphate. 1-(2-Carboxyphenylamino)-1-deoxy-D-ribulose 5-phosphate <=> Indoleglycerol phosphate + CO2 + H2O (R03508, EC 4.1.1.48). Catalysed by indole-3-glycerol phosphate synthase: Syncc9902_1529.
Step 5: Indoleglycerol phosphate => L-Tryptophan. L-Serine + Indoleglycerol phosphate <=> L-Tryptophan + D-Glyceraldehyde 3-phosphate + H2O (R02722, EC 4.2.1.20). Catalysed by tryptophan synthase alpha chain: Syncc9902_0896; tryptophan synthase beta chain: Syncc9902_2098.

Reaction sequence 15
Step 1: Chorismate <=> Prephenate (R01715, EC 5.4.99.5). Catalysed by chorismate mutase: Syncc9902_1782.
Step 2: Prephenate => Phenylpyruvate. Prephenate <=> Phenylpyruvate + H2O + CO2 (R01373, EC 4.2.1.51). Catalysed by prephenate dehydratase: Syncc9902_2026.
Step 3: Phenylpyruvate => L-Phenylalanine. L-Phenylalanine + 2-Oxoglutarate <=> Phenylpyruvate + L-Glutamate (R00694, EC 2.6.1.1, 2.6.1.9). Catalysed by aspartate aminotransferase: Syncc9902_1182; histidinol-phosphate aminotransferase: Syncc9902_2133.

Reaction sequence 16 (genes listed for only part of it)
Step 1: Pyruvate => (R)-2-Methylmalate. Reaction R07399. No gene is listed for this step.
Step 2: (R)-2-Methylmalate => 2-Methylmaleate. (R)-2-Methylmalate <=> 2-Methylmaleate + H2O (R03896, EC 4.2.1.35). Catalysed by 3-isopropylmalate/(R)-2-methylmalate dehydratase large subunit: Syncc9902_2088; 3-isopropylmalate/(R)-2-methylmalate dehydratase small subunit: Syncc9902_2087.
Step 3: 2-Methylmaleate => D-erythro-3-Methylmalate. 2-Methylmaleate + H2O <=> D-erythro-3-Methylmalate (R03898, EC 4.2.1.35). Catalysed by 3-isopropylmalate/(R)-2-methylmalate dehydratase large subunit: Syncc9902_2088; 3-isopropylmalate/(R)-2-methylmalate dehydratase small subunit: Syncc9902_2087.
Step 4: D-erythro-3-Methylmalate => 2-Oxobutanoate. 2-Oxobutanoate + CO2 + NADH + H+ <=> D-erythro-3-Methylmalate + NAD+ (R00994, EC 1.1.1.85). Catalysed by 3-isopropylmalate dehydrogenase: Syncc9902_0788.

Further reactions
  N-Succinyl-2-L-amino-6-oxoheptanedioate => N-Succinyl-LL-2,6-diaminoheptanedioate. N-Succinyl-LL-2,6-diaminoheptanedioate + 2-Oxoglutarate <=> N-Succinyl-2-L-amino-6-oxoheptanedioate + L-Glutamate (R04475, EC 2.6.1.17). Catalysed by acetylornithine/N-succinyldiaminopimelate aminotransferase: Syncc9902_1534.
  L-Threonine => 2-Oxobutanoate. L-Threonine <=> 2-Oxobutanoate + Ammonia (R00996, EC 4.3.1.19). Catalysed by threonine dehydratase: Syncc9902_1068.
  L-Methionine => S-Adenosyl-L-methionine. Orthophosphate + Diphosphate + S-Adenosyl-L-methionine <=> ATP + L-Methionine + H2O (R00177, EC 2.5.1.6). Catalysed by S-adenosylmethionine synthetase: Syncc9902_1869.
  S-Adenosyl-L-homocysteine => S-Ribosyl-L-homocysteine. S-Adenosyl-L-homocysteine + H2O <=> S-Ribosyl-L-homocysteine + Adenine (R00194, EC 3.2.2.9). Catalysed by adenosylhomocysteine nucleosidase: Syncc9902_0194.
  L-Cystathionine => L-Cysteine. L-Cystathionine + H2O <=> L-Cysteine + Ammonia + 2-Oxobutanoate (R01001, EC 4.4.1.1). Catalysed by cystathionine gamma-lyase: Syncc9902_0666.
  D-Fructose 1,6-bisphosphate <=> D-Glyceraldehyde 3-phosphate. D-Fructose 1,6-bisphosphate <=> Glycerone phosphate + D-Glyceraldehyde 3-phosphate (R01068, EC 4.1.2.13). Catalysed by fructose-bisphosphate aldolase, class I: Syncc9902_0796; fructose-bisphosphate aldolase, class II: Syncc9902_0797.
  3-Phospho-D-glycerate <=> 3-Phosphonooxypyruvate. 3-Phospho-D-glycerate + NAD+ <=> 3-Phosphonooxypyruvate + NADH + H+ (R01513, EC 1.1.1.95). Catalysed by D-3-phosphoglycerate dehydrogenase / 2-oxoglutarate reductase: Syncc9902_0527.
  3-(4-Hydroxyphenyl)pyruvate => L-Tyrosine. L-Tyrosine + 2-Oxoglutarate <=> 3-(4-Hydroxyphenyl)pyruvate + L-Glutamate (R00734, EC 2.6.1.1, 2.6.1.9). Catalysed by aspartate aminotransferase: Syncc9902_1182; histidinol-phosphate aminotransferase: Syncc9902_2133.
  L-Arogenate => L-Phenylalanine. L-Arogenate <=> L-Phenylalanine + H2O + CO2 (R00691, EC 4.2.1.51). Catalysed by prephenate dehydratase: Syncc9902_2026.
  D-Ribose 5-phosphate => 5-Phospho-alpha-D-ribose 1-diphosphate. ATP + D-Ribose 5-phosphate <=> AMP + 5-Phospho-alpha-D-ribose 1-diphosphate (R01049, EC 2.7.6.1). Catalysed by ribose-phosphate pyrophosphokinase: Syncc9902_1371.
  3-Methyl-2-oxobutanoic acid => alpha-Isopropylmalate. alpha-Isopropylmalate + CoA <=> Acetyl-CoA + 3-Methyl-2-oxobutanoic acid + H2O (R01213, EC 2.3.3.13). Catalysed by 2-isopropylmalate synthase: Syncc9902_0727.
  alpha-Isopropylmalate => (2R,3S)-3-Isopropylmalate. (2R,3S)-3-Isopropylmalate <=> alpha-Isopropylmalate (R10170, EC 4.2.1.33). Catalysed by 3-isopropylmalate/(R)-2-methylmalate dehydratase large subunit: Syncc9902_2088; 3-isopropylmalate/(R)-2-methylmalate dehydratase small subunit: Syncc9902_2087.
  (2R,3S)-3-Isopropylmalate => 4-Methyl-2-oxopentanoate. (2R,3S)-3-Isopropylmalate + NAD+ <=> 4-Methyl-2-oxopentanoate + CO2 + NADH + H+ (R10052, EC 1.1.1.85). Catalysed by 3-isopropylmalate dehydrogenase: Syncc9902_0788.
  L-Aspartate <=> Oxaloacetate. L-Aspartate + 2-Oxoglutarate <=> Oxaloacetate + L-Glutamate (R00355, EC 2.6.1.1). Catalysed by aspartate aminotransferase: Syncc9902_1182.
  L-Aspartate => L-Asparagine. ATP + L-Aspartate + L-Glutamine + H2O <=> AMP + Diphosphate + L-Asparagine + L-Glutamate (R00578, EC 6.3.5.4). Catalysed by asparagine synthase (glutamine-hydrolysing): Syncc9902_2260.
  L-Glutamate => L-Glutamine. ATP + L-Glutamate + Ammonia <=> ADP + Orthophosphate + L-Glutamine (R00253, EC 6.3.1.2). Catalysed by glutamine synthetase: Syncc9902_1265.
  Glycine <=> L-Serine. 5,10-Methylenetetrahydrofolate + Glycine + H2O <=> Tetrahydrofolate + L-Serine (R00945, EC 2.1.2.1). Catalysed by glycine hydroxymethyltransferase: Syncc9902_2091.
  L-Serine => Pyruvate. L-Serine <=> Pyruvate + Ammonia (R00220, EC 4.3.1.19). Catalysed by threonine dehydratase: Syncc9902_1068.
  (S)-1-Pyrroline-5-carboxylate => L-Proline. L-Proline + NAD+ <=> (S)-1-Pyrroline-5-carboxylate + NADH + H+ (R01248, EC 1.5.1.2). Catalysed by pyrroline-5-carboxylate reductase: Syncc9902_0649.
  O-Phospho-L-serine => L-Cysteine. O-Phospho-L-serine + Hydrogen sulfide <=> L-Cysteine + Orthophosphate (R07274, EC 2.5.1.47). Catalysed by cysteine synthase: Syncc9902_0325, Syncc9902_0664.
  L-Histidinol => L-Histidine. L-Histidinol + 2 NAD+ + H2O <=> L-Histidine + 2 NADH + 2 H+ (R01158, EC 1.1.1.23). Catalysed by histidinol dehydrogenase: Syncc9902_0602.
  L-Leucine <=> 4-Methyl-2-oxopentanoate. L-Leucine + 2-Oxoglutarate <=> 4-Methyl-2-oxopentanoate + L-Glutamate (R01090, EC 2.6.1.42). Catalysed by branched-chain amino acid aminotransferase: Syncc9902_1122.

The pathway described above: Biosynthesis of amino acids - Synechococcus sp. CC9902
KEGG pathway sye01230
Class: Pathway map

This map presents a modular architecture of the biosynthesis pathways of twenty amino acids, which may be viewed as consisting of the core part and its extensions. The core part is the KEGG module for conversion of three-carbon compounds from glyceraldehyde-3P to pyruvate, together with the pathways around serine and glycine. This KEGG module is the most conserved one in the KEGG MODULE database and is found in almost all the completely sequenced genomes. The extensions are the pathways containing the reaction modules RM001, RM033, RM032, and RM002 for biosynthesis of branched-chain amino acids (left) and basic amino acids (bottom), and the pathways for biosynthesis of histidine and aromatic amino acids (top right). It is interesting to note that the so-called essential amino acids that cannot be synthesized in human and other organisms generally appear in these extensions. Furthermore, the bottom extension of basic amino acids appears to be most divergent containing multiple pathways for lysine biosynthesis and multiple gene sets for arginine biosynthesis.

Modules complete in this genome
  Lysine biosynthesis, DAP aminotransferase pathway, aspartate => lysine (M00527)
  Valine/isoleucine biosynthesis, pyruvate => valine / 2-oxobutanoate => isoleucine (M00019)
  Cysteine biosynthesis, serine => cysteine (M00021)
  Ornithine biosynthesis, glutamate => ornithine (M00028)
  Citrate cycle, first carbon oxidation, oxaloacetate => 2-oxoglutarate (M00010)
  Glycolysis, core module involving three-carbon compounds (M00002)
  PRPP biosynthesis, ribose-5P => PRPP (M00005)
  Pentose phosphate pathway, non-oxidative phase, fructose-6P => ribose-5P (M00007)
  Proline biosynthesis, glutamate => proline (M00015)
  Threonine biosynthesis, aspartate => homoserine => threonine (M00018)
  Isoleucine biosynthesis, threonine => 2-oxobutanoate => isoleucine (M00570)
  Leucine biosynthesis, 2-oxoisovalerate => 2-oxoisocaproate (M00432)
  Arginine biosynthesis, ornithine => arginine (M00844)
